Valine, leucine and isoleucine biosynthesis in Psychrobacter sp.
Subsystem of Psychrobacter_sp__S7_bc06__testmultiplegenomes_RAST_fbamodel_SEED_model (TheMEMOLab/SalmonMicrobialGenomeAtlas_SMGA), a genome-scale metabolic model of Psychrobacter sp.. It holds 11 reactions and 9 genes.
The model file names no subsystems; reactions are grouped by the subsystem or pathway that their identifiers have in BiGG, VMH, KEGG or MetaCyc, so a group may be only a fragment of its pathway.

1. 2 3 Dihydroxy 3 methylpentanoate NADP plus oxidoreductase isomerizing (rxn03435_c0), EC 1.1.1.86
   NADP + 2,3-Dihydroxy-3-methylvalerate ⇌ NADPH + H+ + (R)-3-Hydroxy-3-methyl-2-oxopentanoate  (cytosol_0)
   Genes: Psychrobacter_sp._S7_bc06__testmultiplegenomes.RAST.CDS.597

2. L-Valine:pyruvate aminotransferase (rxn00904_c0), EC 2.6.1.66
   Pyruvate + L-Valine ⇌ L-Alanine + 3-Methyl-2-oxobutanoate  (cytosol_0)
   Genes: Psychrobacter_sp._S7_bc06__testmultiplegenomes.RAST.CDS.2645

3. acetyl CoA 3 methyl 2 oxobutanoate C acetyltransferase thioester hydrolysing carboxymethyl forming (rxn00902_c0), EC 2.3.3.13, 4.1.3.12
   H2O + Acetyl-CoA + 3-Methyl-2-oxobutanoate → CoA + H+ + 2-Isopropylmalate  (cytosol_0)
   Genes: Psychrobacter_sp._S7_bc06__testmultiplegenomes.RAST.CDS.1134

4. 2-Isopropylmalate hydro-lyase (rxn02789_c0), EC 4.2.1.33
   2-Isopropylmalate ⇌ H2O + 2-Isopropylmaleate  (cytosol_0)
   Genes: Psychrobacter_sp._S7_bc06__testmultiplegenomes.RAST.CDS.928 or (Psychrobacter_sp._S7_bc06__testmultiplegenomes.RAST.CDS.928 and Psychrobacter_sp._S7_bc06__testmultiplegenomes.RAST.CDS.927) or Psychrobacter_sp._S7_bc06__testmultiplegenomes.RAST.CDS.927

5. 3-Isopropylmalate hydro-lyase (rxn02811_c0), EC 4.2.1.33
   3-Isopropylmalate ⇌ H2O + 2-Isopropylmaleate  (cytosol_0)
   Genes: Psychrobacter_sp._S7_bc06__testmultiplegenomes.RAST.CDS.928 or (Psychrobacter_sp._S7_bc06__testmultiplegenomes.RAST.CDS.928 and Psychrobacter_sp._S7_bc06__testmultiplegenomes.RAST.CDS.927) or Psychrobacter_sp._S7_bc06__testmultiplegenomes.RAST.CDS.927

6. 3-Isopropylmalate:NAD+ oxidoreductase (rxn03062_c0), EC 1.1.1.85
   NAD + 3-Isopropylmalate ⇌ NADH + H+ + 2-isopropyl-3-oxosuccinate  (cytosol_0)
   Genes: Psychrobacter_sp._S7_bc06__testmultiplegenomes.RAST.CDS.930

7. 2-Oxo-4-methyl-3-carboxypentanoate decarboxylation (rxn01208_c0)
   H+ + 2-isopropyl-3-oxosuccinate → CO2 + 4MOP  (cytosol_0)
   Genes: unknown gene

8. 2 3 Dihydroxy 3 methylpentanoate hydro lyase (rxn03437_c0), EC 4.2.1.9
   2,3-Dihydroxy-3-methylvalerate → H2O + 3MOP  (cytosol_0)
   Genes: Psychrobacter_sp._S7_bc06__testmultiplegenomes.RAST.CDS.1022

9. 2R 3S 3 methylmalate NAD plus oxidoreductase (rxn00735_c0), EC 1.1.1.85
   NADH + CO2 + 2-Oxobutyrate ⇌ NAD + D-erythro-3-Methylmalate  (cytosol_0)
   Genes: Psychrobacter_sp._S7_bc06__testmultiplegenomes.RAST.CDS.930

10. 2 3 Dihydroxy 3 methylbutanoate NADP plus oxidoreductase isomerizing (rxn03068_c0), EC 1.1.1.86
   NADP + 2,3-Dihydroxy-isovalerate ⇌ NADPH + H+ + 2-Oxo-3-hydroxyisovalerate  (cytosol_0)
   Genes: Psychrobacter_sp._S7_bc06__testmultiplegenomes.RAST.CDS.597

11. pyruvate 2 oxobutanoate acetaldehydetransferase decarboxylating (rxn08043_c0), EC 2.2.1.6
   Pyruvate + H+ + 2-Oxobutyrate → CO2 + 2-Aceto-2-hydroxybutanoate  (cytosol_0)
   Genes: Psychrobacter_sp._S7_bc06__testmultiplegenomes.RAST.CDS.595 or Psychrobacter_sp._S7_bc06__testmultiplegenomes.RAST.CDS.596